AGORA2 Escherichia coli DEC6E: Histidine metabolism
Organism: Escherichia coli DEC6E
16 reactions and 17 genes.

- ATP + 5-Phospho-alpha-D-ribose 1-diphosphate -> Diphosphate + 1-(5-Phosphoribosyl)-ATP in the cytosol. ATP phosphoribosyltransferase (EC 2.4.2.17), encoded by 868164.3.2443_1.peg.
- H2O + 1-(5-Phosphoribosyl)-ATP -> H+ + Diphosphate + 1-(5-Phosphoribosyl)-AMP in the cytosol. phosphoribosyl-ATP pyrophosphatase (EC 3.6.1.31), encoded by 868164.3.2450_5_4.peg.
- H2O + 1-(5-Phosphoribosyl)-AMP -> 1-(5-Phosphoribosyl)-5-[(5-phosphoribosylamino)methylideneamino]imidazole-4-carboxamide in the cytosol. phosphoribosyl-AMP cyclohydrolase (EC 3.5.4.19), encoded by 868164.3.2450_5_4.peg.
- 1-(5-Phosphoribosyl)-5-[(5-phosphoribosylamino)methylideneamino]imidazole-4-carboxamide <-> 5-[(5-phospho-1-deoxyribulos-1-ylamino)methylideneamino]-1-(5-phosphoribosyl)imidazole-4-carboxamide in the cytosol. 1-(5-phosphoribosyl)-5-[(5-phosphoribosylamino)methylideneamino)imidazole-4-carboxamide isomerase (EC 5.3.1.16), encoded by 868164.3.2448_6.peg.
- L-glutamine + 5-[(5-phospho-1-deoxyribulos-1-ylamino)methylideneamino]-1-(5-phosphoribosyl)imidazole-4-carboxamide -> 5-Amino-1-(5-Phospho-D-ribosyl)imidazole-4-carboxamide + D-erythro-1-(Imidazol-4-yl)glycerol 3-phosphate + L-glutamate + H+ in the cytosol. Imidazole-glycerol-3-phosphate synthase (EC 2.4.2.-), encoded by 868164.3.2447_7.peg.
- D-erythro-1-(Imidazol-4-yl)glycerol 3-phosphate -> H2O + 3-(Imidazol-4-yl)-2-oxopropyl phosphate in the cytosol. imidazoleglycerol-phosphate dehydratase (EC 4.2.1.19), encoded by 868164.3.2446_11_8.peg.
- 2-Oxoglutarate + L-Histidinol phosphate <-> L-glutamate + 3-(Imidazol-4-yl)-2-oxopropyl phosphate in the cytosol. Histidinol-phosphate aminotransferase (EC 2.6.1.9), encoded by 868164.3.2445_9.peg.
- N-Formimidoyl-L-glutamate + H2O + H+ -> Formamide + L-glutamate in the cytosol. formimidoylglutamase (EC 3.5.3.8), encoded by BB92_RS02375.
- H2O + L-Histidinol phosphate -> L-Histidinol + phosphate in the cytosol. histidinol-phosphatase (EC 3.1.3.15), encoded by 868164.3.2446_11_8.peg.
- H2O + L-Histidinol + 2 NAD+ -> 3 H+ + L-histidine + 2 NADH in the cytosol. histidinol dehydrogenase (EC 1.1.1.23), encoded by 868164.3.2444_15.peg.
- H+ + L-histidine -> CO2 + Histamine in the cytosol. Histidine Decarboxylase (EC 4.1.1.22, 4.1.1.28), encoded by WP_001005586.1 or BB92_RS02645.
- L-Histidinol + NAD+ <-> H+ + L-Histidinal + NADH in the cytosol. L-histidinol:NAD+ oxidoreductase, encoded by (BB92_RS12130 or WP_001299913.1) or (BB92_RS12130 or WP_001299913.1).
- H2O + L-Histidinal + NAD+ -> 2 H+ + L-histidine + NADH in the cytosol. L-histidinal:NAD+ oxidoreductase, encoded by (BB92_RS12130 or WP_001299913.1) or (WP_001299913.1 or BB92_RS12130).
- H2O + imidazole-4-acetaldehyde + NAD+ -> 2 H+ + imidazol-4-ylacetate + NADH in the cytosol. Imidazole Acetaldeyde Dehydrogenase (EC 1.2.1.3), encoded by WP_000183980.1 or WP_001422901.1 or WP_000153502.1.
- H2O + Indole-3-acetamide -> indole-3-acetate + Ammonium in the cytosol. iad[c] amidohydrolase (EC 3.5.1.4), encoded by BB92_RS21935.
- H2O + N-Formyl-L-aspartate <-> L-aspartate + Formate in the cytosol. N-Formyl-L-aspartate amidohydrolase, encoded by BB92_RS13620.

Genes: 868164.3.2443_1.peg, BB92_RS02375, WP_001005586.1, BB92_RS02645, 868164.3.2444_15.peg, BB92_RS12130, WP_001299913.1, 868164.3.2446_11_8.peg, 868164.3.2445_9.peg, 868164.3.2447_7.peg, WP_000183980.1, WP_001422901.1, WP_000153502.1, BB92_RS21935, BB92_RS13620, 868164.3.2450_5_4.peg, 868164.3.2448_6.peg